A KEGG organism pathway
Organism: Microbacterium sp. PAMC22086 (Prokaryotes > Bacteria > Actinomycetota > Microbacterium)
Genes are placed on KEGG's reference pathway by orthology. The organism may not use every step.
Only part of this genome's gene assignments is listed here.

Reactions
  (2S,3R)-3-Hydroxybutane-1,2,3-tricarboxylate <=> Succinate. (2S,3R)-3-Hydroxybutane-1,2,3-tricarboxylate <=> Pyruvate + Succinate (R00409, EC 4.1.3.30). Catalysed by methylisocitrate lyase: prpB (KY497_05395).
  Enzyme N6-(dihydrolipoyl)lysine => Enzyme N6-(lipoyl)lysine. Enzyme N6-(dihydrolipoyl)lysine + NAD+ <=> Enzyme N6-(lipoyl)lysine + NADH + H+ (R07618, EC 1.8.1.4). Catalysed by dihydrolipoyl dehydrogenase: lpdA (KY497_12630), lpdA (KY497_14005).
  Succinate <=> Succinyl-CoA. ATP + Succinate + CoA <=> ADP + Orthophosphate + Succinyl-CoA (R00405, EC 6.2.1.5). Catalysed by succinyl-CoA synthetase alpha subunit: sucD (KY497_15795); succinyl-CoA synthetase beta subunit: sucC (KY497_15800).

This pathway is Propanoate metabolism - Microbacterium sp. PAMC22086.
KEGG pathway mipp00640
Class: Metabolism > Carbohydrate metabolism
